D-galactose degradation I (Leloir pathway) in an organism or community that the file does not name
Subsystem of SRR22360846_bin.1 (ParkinsonLab/Chicken_microbiome), a genome-scale metabolic model of an organism or community that the file does not name. It holds 8 reactions and 3 genes.

1. UDPglucose 4-epimerase (rxn00214_c0), EC 5.1.3.2
   UDP-glucose ⇌ UDP-galactose  (cytosol)
   Genes: k141_56562_22162_23127
   MetaNetX MNXR105057

2. UDP-N-acetyl-D-glucosamine 4-epimerase (rxn00295_c0), EC 5.1.3.2
   UDP-N-acetylglucosamine ⇌ UDP-N-acetyl-D-galactosamine  (cytosol)
   Genes: k141_56562_22162_23127
   KEGG R00418; MetaNetX MNXR105027

3. alpha-D-Glucose 1-phosphate 1,6-phosphomutase (rxn00704_c0), EC 5.4.2.2, 2.7.5.1
   Glucose-1-phosphate ⇌ D-glucose-6-phosphate  (cytosol)
   Genes: k141_14687_9974_11350
   KEGG R08639; MetaNetX MNXR102548

4. D-Ribose 1,5-phosphomutase (rxn00778_c0), EC 5.4.2.7, 2.7.5.6
   Ribose 1-phosphate ⇌ ribose-5-phosphate  (cytosol)
   Genes: k141_14687_36543_37697 or k141_14687_9974_11350
   MetaNetX MNXR106810

5. dTDPglucose 4-epimerase (rxn02138_c0), EC 5.1.3.2
   dTDPglucose ⇌ dTDP-galactose  (cytosol)
   Genes: k141_56562_22162_23127
   KEGG R02984; MetaNetX MNXR107867

6. alpha-D-Hexose 1-phosphate 1,6-phosphomutase (rxn02379_c0), EC 5.4.2.2, 2.7.5.1
   alpha-D-Hexose 1-phosphate ⇌ alpha-D-Hexose 6-phosphate  (cytosol)
   Genes: k141_14687_9974_11350
   KEGG R03319; MetaNetX MNXR108091

7. alpha-D-glucose 1,6-phosphomutase (rxn12204_c0), EC 5.4.2.2, 2.7.5.1
   Glucose-1-phosphate ⇌ beta-D-Glucose 6-phosphate  (cytosol)
   Genes: k141_14687_9974_11350

8. D-Ribose 1,5-phosphomutase (rxn15115_c0), EC 5.4.2.7, 2.7.5.6
   Ribose 1-phosphate ⇌ alpha-D-Ribose 5-phosphate  (cytosol)
   Genes: k141_14687_36543_37697 or k141_14687_9974_11350